Folate biosynthesis - Rhizobium sp. Pop5
KEGG pathway rhip00790
Organism: Rhizobium sp. Pop5 (Prokaryotes > Bacteria > Alphaproteobacteria > Rhizobium)
Projected from a reference pathway through KEGG orthologs, so not all of it need apply to this organism.
Only part of this genome's gene assignments is listed here.
Class: Metabolism > Metabolism of cofactors and vitamins

[PreQ1 biosynthesis, GTP => 7-Aminomethyl-7-deazaguanine (module M00988, complete in this genome)]
(1) GTP => Formamidopyrimidine nucleoside triphosphate. GTP + H2O <=> Formamidopyrimidine nucleoside triphosphate (R00428, EC 3.5.4.16). Catalysed by GTP cyclohydrolase IA: folE (NE852_10795).
(2) Formamidopyrimidine nucleoside triphosphate => 2,5-Diaminopyrimidine nucleoside triphosphate. Formamidopyrimidine nucleoside triphosphate + H2O <=> 2,5-Diaminopyrimidine nucleoside triphosphate + Formate (R05046, EC 3.5.4.16). Catalysed by GTP cyclohydrolase IA: folE.
(3) 2,5-Diaminopyrimidine nucleoside triphosphate <=> 2,5-Diamino-6-(5'-triphosphoryl-3',4'-trihydroxy-2'-oxopentyl)-amino-4-oxopyrimidine (R05048, EC 3.5.4.16). Catalysed by GTP cyclohydrolase IA: folE.
(4) 2,5-Diamino-6-(5'-triphosphoryl-3',4'-trihydroxy-2'-oxopentyl)-amino-4-oxopyrimidine => 7,8-Dihydroneopterin 3'-triphosphate. 7,8-Dihydroneopterin 3'-triphosphate + H2O <=> 2,5-Diamino-6-(5'-triphosphoryl-3',4'-trihydroxy-2'-oxopentyl)-amino-4-oxopyrimidine (R04639, EC 3.5.4.16). Catalysed by GTP cyclohydrolase IA: folE.
(5) 7,8-Dihydroneopterin 3'-triphosphate => 6-Carboxy-5,6,7,8-tetrahydropterin. 7,8-Dihydroneopterin 3'-triphosphate + H2O <=> 6-Carboxy-5,6,7,8-tetrahydropterin + Acetaldehyde + Triphosphate (R09959, EC 4.1.2.50). Catalysed by 6-pyruvoyltetrahydropterin/6-carboxytetrahydropterin synthase: queD (NE852_19545).
(6) 6-Carboxy-5,6,7,8-tetrahydropterin => 7-Carboxy-7-carbaguanine. 6-Carboxy-5,6,7,8-tetrahydropterin <=> 7-Carboxy-7-carbaguanine + Ammonia (R10002, EC 4.3.99.3). Catalysed by 7-carboxy-7-deazaguanine synthase: queE (NE852_19550).
(7) 7-Carboxy-7-carbaguanine => 7-Cyano-7-carbaguanine. 2 ATP + Ammonia + 7-Carboxy-7-carbaguanine <=> 2 AMP + 2 Diphosphate + 7-Cyano-7-carbaguanine (R09978, EC 6.3.4.20). Catalysed by 7-cyano-7-deazaguanine synthase: queC (NE852_19540).
(8) 7-Cyano-7-carbaguanine => 7-Aminomethyl-7-carbaguanine. 7-Aminomethyl-7-carbaguanine + 2 NADP+ <=> 7-Cyano-7-carbaguanine + 2 NADPH + 2 H+ (R07605, EC 1.7.1.13). Catalysed by 7-cyano-7-deazaguanine reductase: queF (NE852_16110).

[Tetrahydrofolate biosynthesis, GTP => THF (module M00126, partly present)]
(1) GTP => Formamidopyrimidine nucleoside triphosphate. Reaction R00428 (folE), as in step 1 of module M00988.
(2) Formamidopyrimidine nucleoside triphosphate => 2,5-Diaminopyrimidine nucleoside triphosphate. Reaction R05046 (folE), as in step 2 of module M00988.
(3) 2,5-Diaminopyrimidine nucleoside triphosphate => 2,5-Diamino-6-(5'-triphosphoryl-3',4'-trihydroxy-2'-oxopentyl)-amino-4-oxopyrimidine. Reaction R05048 (folE), as in step 3 of module M00988.
(4) 2,5-Diamino-6-(5'-triphosphoryl-3',4'-trihydroxy-2'-oxopentyl)-amino-4-oxopyrimidine => 7,8-Dihydroneopterin 3'-triphosphate. Reaction R04639 (folE), as in step 4 of module M00988.
(5) 7,8-Dihydroneopterin 3'-triphosphate => Dihydroneopterin phosphate. Reaction R04638.
(6) Dihydroneopterin phosphate => 7,8-Dihydroneopterin. Reaction R04621.
- Alternative to steps 5-6: 7,8-Dihydroneopterin 3'-triphosphate => 7,8-Dihydroneopterin. 7,8-Dihydroneopterin 3'-triphosphate + 3 H2O <=> 7,8-Dihydroneopterin + 3 Orthophosphate (R04620, EC 3.1.3.1). Catalysed by alkaline phosphatase D: NE852_10420.
(7) 7,8-Dihydroneopterin => 6-(Hydroxymethyl)-7,8-dihydropterin. 7,8-Dihydroneopterin <=> Glycolaldehyde + 6-(Hydroxymethyl)-7,8-dihydropterin (R03504, EC 4.1.2.25). Catalysed by 7,8-dihydroneopterin aldolase/epimerase/oxygenase: folB (NE852_11405).
(8) 6-(Hydroxymethyl)-7,8-dihydropterin => 6-Hydroxymethyl-7,8-dihydropterin diphosphate. ATP + 6-(Hydroxymethyl)-7,8-dihydropterin <=> AMP + 6-Hydroxymethyl-7,8-dihydropterin diphosphate (R03503, EC 2.7.6.3). Catalysed by 2-amino-4-hydroxy-6-hydroxymethyldihydropteridine diphosphokinase: folK (NE852_11400).
(9) From the product of step 7: 6-(Hydroxymethyl)-7,8-dihydropterin => Dihydropteroate. 6-(Hydroxymethyl)-7,8-dihydropterin + 4-Aminobenzoate <=> Dihydropteroate + H2O (R03066, EC 2.5.1.15). Catalysed by dihydropteroate synthase: folP (NE852_11410).
(10) From the product of step 8: 6-Hydroxymethyl-7,8-dihydropterin diphosphate => Dihydropteroate. 6-Hydroxymethyl-7,8-dihydropterin diphosphate + 4-Aminobenzoate <=> Diphosphate + Dihydropteroate (R03067, EC 2.5.1.15). Catalysed by dihydropteroate synthase: folP.
(11) Dihydropteroate => Dihydrofolate. Reaction R02237.
(12) Dihydrofolate <=> Tetrahydrofolate. Reaction R00936 or R00939.

[Further reactions]
- 7,8-Dihydroneopterin 3'-triphosphate => 6-Pyruvoyltetrahydropterin. 7,8-Dihydroneopterin 3'-triphosphate <=> 6-Pyruvoyltetrahydropterin + Triphosphate (R04286, EC 4.2.3.12). Catalysed by 6-pyruvoyltetrahydropterin/6-carboxytetrahydropterin synthase: queD.
- GTP => (8S)-3',8-Cyclo-7,8-dihydroguanosine 5'-triphosphate. GTP + S-Adenosyl-L-methionine + Reduced acceptor <=> (8S)-3',8-Cyclo-7,8-dihydroguanosine 5'-triphosphate + 5'-Deoxyadenosine + L-Methionine + Acceptor (R09394, EC 4.1.99.22). Catalysed by GTP 3',8-cyclase: moaA (NE852_11715).
- (8S)-3',8-Cyclo-7,8-dihydroguanosine 5'-triphosphate => Precursor Z. (8S)-3',8-Cyclo-7,8-dihydroguanosine 5'-triphosphate + H2O <=> Precursor Z + Diphosphate (R11372, EC 4.6.1.17). Catalysed by cyclic pyranopterin monophosphate synthase: moaC (NE852_10660).
- Molybdopterin => Adenylated molybdopterin. ATP + Molybdopterin <=> Diphosphate + Adenylated molybdopterin (R09726, EC 2.7.7.75). Catalysed by molybdopterin adenylyltransferase: moaB (NE852_05090).
- 7,8-Dihydroneopterin => 7,8-Dihydroxanthopterin. 7,8-Dihydroneopterin + Oxygen <=> 7,8-Dihydroxanthopterin + Formate + Glycolaldehyde (R11037, EC 1.13.11.81). Catalysed by 7,8-dihydroneopterin aldolase/epimerase/oxygenase: folB.
- 7,8-Dihydroneopterin <=> 7,8-Dihydromonapterin (R11073, EC 5.1.99.8). Catalysed by 7,8-dihydroneopterin aldolase/epimerase/oxygenase: folB.

[Modules complete in this genome]
- PreQ1 biosynthesis, GTP => 7-Aminomethyl-7-deazaguanine (M00988)
